Biosynthesis of nucleotide sugars - Vagococcus zengguangii
KEGG pathway vao01250
Organism: Vagococcus zengguangii (Prokaryotes > Bacteria > Bacilli > Vagococcus)
Genes are placed on KEGG's reference pathway by orthology. The organism may not use every step.
Only part of this genome's gene assignments is listed here.
Class: Pathway map

## dTDP-L-Rha biosynthesis, Glc-1P => dTDP-L-Rha (module M00793, complete in this genome)
1. D-Glucose 1-phosphate => dTDP-glucose. dTTP + D-Glucose 1-phosphate <=> Diphosphate + dTDP-glucose (R02328, EC 2.7.7.24). Catalysed by glucose-1-phosphate thymidylyltransferase: rfbA (FA707_08545).
2. dTDP-glucose => dTDP-4-oxo-6-deoxy-D-glucose. dTDP-glucose <=> dTDP-4-oxo-6-deoxy-D-glucose + H2O (R06513, EC 4.2.1.46). Catalysed by dTDP-glucose 4,6-dehydratase: rfbB (FA707_08535).
3. dTDP-4-oxo-6-deoxy-D-glucose <=> dTDP-4-dehydro-beta-L-rhamnose (R06514, EC 5.1.3.13). Catalysed by dTDP-4-dehydrorhamnose 3,5-epimerase: rfbC (FA707_08540).
4. dTDP-4-dehydro-beta-L-rhamnose => dTDP-L-rhamnose. dTDP-L-rhamnose + NADP+ <=> dTDP-4-dehydro-beta-L-rhamnose + NADPH + H+ (R02777, EC 1.1.1.133). Catalysed by dTDP-4-dehydrorhamnose reductase: rfbD (FA707_08530).

## UDP-Gal biosynthesis, Gal => UDP-Gal (module M00554, complete in this genome)
1. alpha-D-Galactose => alpha-D-Galactose 1-phosphate. ATP + alpha-D-Galactose <=> ADP + alpha-D-Galactose 1-phosphate (R01092, EC 2.7.1.6). Catalysed by galactokinase: FA707_01725.
2. alpha-D-Galactose 1-phosphate => UDP-alpha-D-galactose. UDP-glucose + alpha-D-Galactose 1-phosphate <=> D-Glucose 1-phosphate + UDP-alpha-D-galactose (R00955, EC 2.7.7.12). Catalysed by UDPglucose--hexose-1-phosphate uridylyltransferase: galT (FA707_01720).

## UDP-MurNAc biosynthesis, Fru-6P => UDP-MurNAc (module M00995, partly present)
1. D-Fructose 6-phosphate => D-Glucosamine 6-phosphate. Reaction R00768.
2. D-Glucosamine 6-phosphate => alpha-D-Glucosamine 1-phosphate. Reaction R02060.
3. alpha-D-Glucosamine 1-phosphate => N-Acetyl-alpha-D-glucosamine 1-phosphate. Acetyl-CoA + alpha-D-Glucosamine 1-phosphate <=> CoA + N-Acetyl-alpha-D-glucosamine 1-phosphate (R05332, EC 2.3.1.157). Catalysed by bifunctional UDP-N-acetylglucosamine pyrophosphorylase / glucosamine-1-phosphate N-acetyltransferase: glmU (FA707_01385).
4. N-Acetyl-alpha-D-glucosamine 1-phosphate => UDP-N-acetyl-alpha-D-glucosamine. UTP + N-Acetyl-alpha-D-glucosamine 1-phosphate <=> Diphosphate + UDP-N-acetyl-alpha-D-glucosamine (R00416, EC 2.7.7.23). Catalysed by bifunctional UDP-N-acetylglucosamine pyrophosphorylase / glucosamine-1-phosphate N-acetyltransferase: glmU.
5. UDP-N-acetyl-alpha-D-glucosamine => UDP-N-acetyl-3-(1-carboxyvinyl)-D-glucosamine. Phosphoenolpyruvate + UDP-N-acetyl-alpha-D-glucosamine <=> UDP-N-acetyl-3-(1-carboxyvinyl)-D-glucosamine + Orthophosphate (R00660, EC 2.5.1.7). Catalysed by UDP-N-acetylglucosamine 1-carboxyvinyltransferase: FA707_07710.
6. UDP-N-acetyl-3-(1-carboxyvinyl)-D-glucosamine => UDP-N-acetylmuramate. UDP-N-acetylmuramate + NAD+ <=> UDP-N-acetyl-3-(1-carboxyvinyl)-D-glucosamine + NADH + H+ (R03191, EC 1.3.1.98). Catalysed by UDP-N-acetylmuramate dehydrogenase: murB (FA707_01200). Alternatively: UDP-N-acetylmuramate + NADP+ <=> UDP-N-acetyl-3-(1-carboxyvinyl)-D-glucosamine + NADPH + H+ (R03192, EC 1.3.1.98). Catalysed by UDP-N-acetylmuramate dehydrogenase: murB.

## Further reactions
  UDP-N-acetyl-alpha-D-glucosamine => UDP-2-acetamido-4-dehydro-2,6-dideoxyglucose. UDP-N-acetyl-alpha-D-glucosamine <=> UDP-2-acetamido-4-dehydro-2,6-dideoxyglucose + H2O (R10266, EC 4.2.1.135). Catalysed by UDP-N-acetylglucosamine 4,6-dehydratase: FA707_08590.
  D-Fructose 6-phosphate <=> D-Mannose 6-phosphate. D-Mannose 6-phosphate <=> D-Fructose 6-phosphate (R00772, EC 5.3.1.8). Catalysed by mannose-6-phosphate isomerase: manA (FA707_01180).
  D-Glucose 1-phosphate => UDP-glucose. UTP + D-Glucose 1-phosphate <=> Diphosphate + UDP-glucose (R00289, EC 2.7.7.9). Catalysed by UTP--glucose-1-phosphate uridylyltransferase: galU (FA707_04245), galU (FA707_08510).

## Modules complete in this genome
  UDP-Glc biosynthesis, Glc => UDP-Glc (M00549)
  UDP-Gal biosynthesis, Gal => UDP-Gal (M00554)
  dTDP-L-Rha biosynthesis, Glc-1P => dTDP-L-Rha (M00793)
